output (mishakula-group/BioEMMA_article): NAD salvage pathway II (PNC IV cycle)
Organism: an organism or community that the file does not name
6 reactions and 8 genes.

1. NAD+ phosphohydrolase (rxn00076_c0), EC 3.6.1.22
   H2O + NAD => 2 H+ + AMP + Nicotinamide ribonucleotide  (cytosol)
   Genes: GJPNBCKF_00975 or GJPNBCKF_02141 or GJPNBCKF_03458 or GJPNBCKF_04101
   KEGG R00103; MetaNetX MNXR101861

2. ATP:nicotinamide-nucleotide adenylyltransferase (rxn00105_c0), EC 2.7.7.1
   ATP + Nicotinamide ribonucleotide <=> PPi + NAD  (cytosol)
   Genes: GJPNBCKF_02302 or GJPNBCKF_03187
   KEGG R00137; MetaNetX MNXR95841

3. Nicotinamide-D-ribonucleotide amidohydrolase (rxn01669_c0), EC 3.5.1.42
   H2O + Nicotinamide ribonucleotide => NH3 + Nicotinate ribonucleotide  (cytosol)
   Genes: GJPNBCKF_00750
   KEGG R02322; MetaNetX MNXR101969

4. ATP:nicotinamide-nucleotide adenylyltransferase (rxn02155_c0), EC 2.7.7.1
   ATP + Nicotinate ribonucleotide <=> PPi + Deamido-NAD  (cytosol)
   Genes: GJPNBCKF_02302 or GJPNBCKF_03187
   KEGG R03005; MetaNetX MNXR101978

5. deamido-NAD+:ammonia ligase (AMP-forming) (rxn00138_c0), EC 6.3.1.5
   NH3 + ATP + Deamido-NAD => PPi + 2 H+ + NAD + AMP  (cytosol)
   Genes: GJPNBCKF_00248
   KEGG R00189; MetaNetX MNXR101897

6. Deamino-NAD+ nucleotidohydrolase (rxn02154_c0), EC 3.6.1.22
   H2O + Deamido-NAD => 2 H+ + AMP + Nicotinate ribonucleotide  (cytosol)
   Genes: GJPNBCKF_00975 or GJPNBCKF_02141 or GJPNBCKF_03458 or GJPNBCKF_04101
   KEGG R03004; MetaNetX MNXR97624